Histidine metabolism in Escherichia coli 97 0264
Subsystem of AGORA2 Escherichia coli 97 0264, a genome-scale metabolic model of Escherichia coli 97 0264, version 2.01. It holds 16 reactions and 18 genes.

reaction | equation | compartment | EC | gene rule | PMID
ATP phosphoribosyltransferase | ATP + 5-Phospho-alpha-D-ribose 1-diphosphate => Diphosphate + 1-(5-Phosphoribosyl)-ATP | cytosol | 2.4.2.17 | 869676.4.2883_1.peg | -
phosphoribosyl-ATP pyrophosphatase | Water + 1-(5-Phosphoribosyl)-ATP => proton + Diphosphate + 1-(5-Phosphoribosyl)-AMP | cytosol | 3.6.1.31 | 869676.4.2876_5_4.peg | -
phosphoribosyl-AMP cyclohydrolase | Water + 1-(5-Phosphoribosyl)-AMP => 1-(5-Phosphoribosyl)-5-[(5-phosphoribosylamino)methylideneamino]imidazole-4-carboxamide | cytosol | 3.5.4.19 | 869676.4.2876_5_4.peg | -
1-(5-phosphoribosyl)-5-[(5-phosphoribosylamino)methylideneamino)imidazole-4-carboxamide isomerase | 1-(5-Phosphoribosyl)-5-[(5-phosphoribosylamino)methylideneamino]imidazole-4-carboxamide <=> 5-[(5-phospho-1-deoxyribulos-1-ylamino)methylideneamino]-1-(5-phosphoribosyl)imidazole-4-carboxamide | cytosol | 5.3.1.16 | 869676.4.2878_6.peg | -
Imidazole-glycerol-3-phosphate synthase | L-glutamine + 5-[(5-phospho-1-deoxyribulos-1-ylamino)methylideneamino]-1-(5-phosphoribosyl)imidazole-4-carboxamide => 5-Amino-1-(5-Phospho-D-ribosyl)imidazole-4-carboxamide + D-erythro-1-(Imidazol-4-yl)glycerol 3-phosphate + L-glutamate + proton | cytosol | 2.4.2.- | 869676.4.2879_7.peg | -
imidazoleglycerol-phosphate dehydratase | D-erythro-1-(Imidazol-4-yl)glycerol 3-phosphate => Water + 3-(Imidazol-4-yl)-2-oxopropyl phosphate | cytosol | 4.2.1.19 | 869676.4.2880_11_8.peg | -
Histidinol-phosphate aminotransferase (EC 2.6.1.9) | 2-Oxoglutarate + L-Histidinol phosphate <=> L-glutamate + 3-(Imidazol-4-yl)-2-oxopropyl phosphate | cytosol | 2.6.1.9 | 869676.4.2881_9.peg | -
formimidoylglutamase | N-Formimidoyl-L-glutamate + Water + proton => Formamide + L-glutamate | cytosol | 3.5.3.8 | EC970264_RS13835 | -
histidinol-phosphatase | Water + L-Histidinol phosphate => L-Histidinol + hydrogenphosphate | cytosol | 3.1.3.15 | 869676.4.2880_11_8.peg | -
histidinol dehydrogenase | Water + L-Histidinol + 2 Nicotinamide adenine dinucleotide => 3 proton + L-histidine + 2 Nicotinamide adenine dinucleotide - reduced | cytosol | 1.1.1.23 | 869676.4.2882_15.peg | -
Histidine Decarboxylase | proton + L-histidine => Carbon dioxide + Histamine | cytosol | 4.1.1.22, 4.1.1.28 | WP_001005579.1 or EC970264_RS14100 | -
L-histidinol:NAD+ oxidoreductase | L-Histidinol + Nicotinamide adenine dinucleotide <=> proton + L-Histidinal + Nicotinamide adenine dinucleotide - reduced | cytosol | - | (EC970264_RS03345 or WP_001367667.1) or (EC970264_RS03345 or WP_001367667.1) | -
L-histidinal:NAD+ oxidoreductase | Water + L-Histidinal + Nicotinamide adenine dinucleotide => 2 proton + L-histidine + Nicotinamide adenine dinucleotide - reduced | cytosol | - | (WP_001367667.1 or EC970264_RS03345) or (WP_001367667.1 or EC970264_RS03345) | -
Imidazole Acetaldeyde Dehydrogenase | Water + imidazole-4-acetaldehyde + Nicotinamide adenine dinucleotide => 2 proton + imidazol-4-ylacetate + Nicotinamide adenine dinucleotide - reduced | cytosol | 1.2.1.3 | WP_000153502.1 or WP_000115957.1 or WP_000183978.1 or WP_001075665.1 | -
iad[c] amidohydrolase | Water + Indole-3-acetamide => indole-3-acetate + Ammonium | cytosol | 3.5.1.4 | EC970264_RS23465 | -
N-Formyl-L-aspartate amidohydrolase | Water + N-Formyl-L-aspartate <=> L-aspartate + Formate | cytosol | - | EC970264_RS04780 | -

Genes: 869676.4.2883_1.peg, EC970264_RS13835, WP_001005579.1, EC970264_RS14100, 869676.4.2882_15.peg, EC970264_RS03345, WP_001367667.1, 869676.4.2880_11_8.peg, 869676.4.2881_9.peg, 869676.4.2879_7.peg, WP_000153502.1, WP_000115957.1, WP_000183978.1, WP_001075665.1, EC970264_RS23465, EC970264_RS04780, 869676.4.2876_5_4.peg, 869676.4.2878_6.peg